One subsystem of task3_part1 (Omid-SH/COBRA-toolbox), a genome-scale metabolic model of an organism or community that the file does not name: 9 reactions.
The model file names no subsystems; reactions are grouped by the subsystem or pathway that their identifiers have in BiGG, VMH, KEGG or MetaCyc, so a group may be only a fragment of its pathway.

- Acetate + ATP C10H12N5O13P3 <-> Acetyl phosphate + ADP C10H12N5O10P2 in the cytosol. Acetate kinase (EC 2.7.2.1, 2.7.2.15), no gene assigned.
- Acetyl-CoA + Phosphate <-> Acetyl phosphate + CoA in the cytosol. Phosphotransacetylase (EC 2.3.1.8), no gene assigned.
- Acetate + ATP C10H12N5O13P3 + CoA -> Acetyl-CoA + AMP C10H12N5O7P + Diphosphate in the cytosol. Acetyl-CoA synthetase (EC 6.2.1.1), no gene assigned. Closed in the default model.
- Acetaldehyde + CoA + NAD+ <-> Acetyl-CoA + H+ + NADH in the cytosol. Acetaldehyde dehydrogenase (acetylating) (EC 1.2.1.10), no gene assigned.
- Ethanol + NAD+ <-> Acetaldehyde + H+ + NADH in the cytosol. Alcohol dehydrogenase (ethanol) (EC 1.1.1.1, 1.1.1.71), no gene assigned.
- lac-D + NAD+ -> H+ + NADH + Pyruvate in the cytosol. D-lactate dehydrogenase (EC 1.1.1.28), no gene assigned. Closed in the default model.
- CoA + Pyruvate -> Acetyl-CoA + Formate in the cytosol. Pyruvate formate lyase (EC 2.3.1.54), no gene assigned. Closed in the default model.
- Formate + H+ -> Hydrogen + CO2 in the cytosol. Formate-hydrogen lyase, no gene assigned.
- H+ + Oxaloacetate -> CO2 + Pyruvate in the cytosol. Oxaloacetate decarboxylase (EC 1.1.1.38, 1.1.1.40, 4.1.1.3), no gene assigned.

Subsystem: Pyruvate metabolism